AGORA2 Streptococcus pneumoniae GA47751: Peptide metabolism
Organism: Streptococcus pneumoniae GA47751
18 reactions and 2 genes.

1. Hydrolysis of L-alanyl-L-aspartate (ALAASP1c), EC 3.4.11.23
   L-alanyl-L-aspartate + Water <-> L-alanine + L-aspartate  (cytosol)
   Genes: SPAR104_RS08730 or SPAR104_RS03890

2. Hydrolysis of L-alanyl-L-glutamine (ALAGLN1c), EC 3.4.11.23
   L-alanyl-L-glutamine + Water <-> L-alanine + L-glutamine  (cytosol)
   Genes: SPAR104_RS08730 or SPAR104_RS03890

3. Hydrolysis of L-alanyl-L-glutamate (ALAGLU1c), EC 3.4.11.23
   L-alanyl-L-glutamate + Water <-> L-alanine + L-glutamate  (cytosol)
   Genes: SPAR104_RS08730 or SPAR104_RS03890

4. Hydrolysis of L-alanylglycine (ALAGLY1c), EC 3.4.11.23
   L-alanylglycine + Water <-> L-alanine + Glycine  (cytosol)
   Genes: SPAR104_RS08730 or SPAR104_RS03890

5. Hydrolysis of L-alanyl-L-histidine (ALAHIS1c), EC 3.4.11.23
   L-alanyl-L-histidine + Water <-> L-alanine + L-histidine  (cytosol)
   Genes: SPAR104_RS08730 or SPAR104_RS03890

6. Hydrolysis of L-alanyl-L-leucine (ALALEU1c), EC 3.4.11.23
   L-alanyl-L-leucine + Water <-> L-alanine + L-leucine  (cytosol)
   Genes: SPAR104_RS08730 or SPAR104_RS03890

7. Hydrolysis of L-alanyl-L-threonine (ALATHR1c), EC 3.4.11.23
   L-alanyl-L-threonine + Water <-> L-alanine + L-threonine  (cytosol)
   Genes: SPAR104_RS08730 or SPAR104_RS03890

8. Hydrolysis of L-methionyl-L-alanine (METALA1c), EC 3.4.11.23
   Water + L-methionyl-L-alanine <-> L-alanine + L-methionine  (cytosol)
   Genes: SPAR104_RS08730 or SPAR104_RS03890

9. Hydrolysis of Glycyl-L-methionine (GLYMET1c), EC 3.4.11.23
   Glycyl-L-methionine + Water <-> Glycine + L-methionine  (cytosol)
   Genes: SPAR104_RS08730 or SPAR104_RS03890

10. Hydrolysis of Glycyl-L-asparagine (GLYASN1c), EC 3.4.11.23
   Glycyl-L-asparagine + Water <-> L-asparagine + Glycine  (cytosol)
   Genes: SPAR104_RS08730 or SPAR104_RS03890

11. Hydrolysis of Glycyl-L-aspartate (GLYASP1c), EC 3.4.11.23
   Glycyl-L-aspartate + Water <-> L-aspartate + Glycine  (cytosol)
   Genes: SPAR104_RS08730 or SPAR104_RS03890

12. Hydrolysis of Glycyl-L-glutamine (GLYGLN1c), EC 3.4.11.23
   Glycyl-L-glutamine + Water <-> L-glutamine + Glycine  (cytosol)
   Genes: SPAR104_RS08730 or SPAR104_RS03890

13. Hydrolysis of Glycyl-L-glutamate (GLYGLU1c), EC 3.4.11.23
   Glycyl-L-glutamate + Water <-> L-glutamate + Glycine  (cytosol)
   Genes: SPAR104_RS08730 or SPAR104_RS03890

14. Hydrolysis of Glycylleucine (GLYLEUHYDROc), EC 3.4.11.2
   Glycylleucine + Water <-> Glycine + L-leucine  (cytosol)
   Genes: SPAR104_RS08730 or SPAR104_RS03890

15. Hydrolysis of Glycylphenylalanine (GLYPHEHYc), EC 3.4.11.2
   Glycylphenylalanine + Water <-> Glycine + L-phenylalanine  (cytosol)
   Genes: SPAR104_RS08730 or SPAR104_RS03890

16. Hydrolysis of Prolylglycine (GLYPROPRO1c), EC 3.4.13.18
   Glycylproline + Water <-> Glycine + L-proline  (cytosol)
   Genes: SPAR104_RS08730 or SPAR104_RS03890

17. Hydrolysis of Glycyl-L-tyrosine (GLYTYR1c), EC 3.4.11.23
   Glycyl-L-tyrosine + Water <-> Glycine + L-tyrosine  (cytosol)
   Genes: SPAR104_RS08730 or SPAR104_RS03890

18. Gly-Cys aminopeptidase (AMPTASEGC)
   Gly-Cys + Water -> L-cysteine + Glycine  (cytosol)
   Genes: SPAR104_RS08730 or SPAR104_RS03890

Genes: SPAR104_RS08730, SPAR104_RS03890